SRR9274875.asm1 (Gibbons-Lab/2021_microbiome_course_data): Alternate Carbon Metabolism
Organism: an organism or community that the file does not name
97 reactions and 64 genes.
The model file names no subsystems; reactions are grouped by the subsystem or pathway that their identifiers have in BiGG, VMH, KEGG or MetaCyc, so a group may be only a fragment of its pathway.

1. S-Propane-1,2-diol facilitated transport (12PPDt)
   (S)-Propane-1,2-diol [extracellular space] ⇌ (S)-Propane-1,2-diol [cytosol]
   Genes: k141_28_32

2. Lacaldehyde reductase (S-propane-1,2-diol forming) (LCARS), EC 1.1.1.77
   H+ + L-Lactaldehyde + NADH ⇌ (S)-Propane-1,2-diol + NAD+  (cytosol)
   Genes: k141_51_137

3. 2-dehydro-3-deoxy-D-arabinonate Aldolase (2DDARAA)
   2-dehydro-3-deoxy-D-arabinonate ⇌ Glycolaldehyde + Pyruvate  (cytosol)
   Genes: k141_12_8

4. 2-dehydro-D-gluconate reductase (NADH) (2DGLCNRx)
   2-Dehydro-D-gluconate + H+ + NADH → D-Gluconate + NAD+  (cytosol)
   Genes: k141_14_192

5. Gluconokinase (GNK), EC 2.7.1.12
   ATP + D-Gluconate → 6-Phospho-D-gluconate + ADP + H+  (cytosol)
   Genes: k141_51_330

6. Phosphogluconate phosphatase (GNP)
   6-Phospho-D-gluconate + H2O → D-Gluconate + Phosphate  (cytosol)
   Genes: k141_14_132 or k141_38_25

7. 2-dehydro-D-gluconate reductase (NADPH) (2DGLCNRy), EC 1.1.1.215
   2-Dehydro-D-gluconate + H+ + NADPH → D-Gluconate + NADP+  (cytosol)
   Genes: k141_14_192

8. Alpha-amylase (periplasm) (AAMYLpp)
   1,4-alpha-D-glucan → Maltohexaose  (periplasm)
   Genes: k141_11_1 or k141_38_52

9. Arbutin 6-phosphate glucohydrolase (AB6PGH), EC 3.2.1.86
   Arbutin 6-phosphate + H2O → D-Glucose 6-phosphate + Hydroquinone  (cytosol)
   Genes: k141_0_97

10. Phosphoglucomutase (PGMT), EC 5.4.2.2, 5.4.2.5, 5.4.2.8
   D-Glucose 1-phosphate ⇌ D-Glucose 6-phosphate  (cytosol)
   Genes: k141_12_5 or k141_14_132 or k141_38_25 or k141_51_165

11. N-acetylmuramate 6-phosphate hydrolase (ACM6PH), EC 4.2.1.126
   N-acetylmuramate 6-phosphate + H2O → N-Acetyl-D-glucosamine 6-phosphate + D-Lactate  (cytosol)

12. N-acetylmannosamine 6-phosphate epimerase (AMANAPEr), EC 5.1.3.9
   N-Acetyl-D-mannosamine 6-phosphate ⇌ N-Acetyl-D-glucosamine 6-phosphate  (cytosol)

13. Adenosine hydrolase (ADNUC), EC 3.2.2.1, 3.2.2.7, 3.2.2.8
   Adenosine + H2O → Adenine + D-Ribose  (cytosol)
   Genes: k141_46_22

14. Ribokinase (RBK), EC 2.7.1.15
   ATP + D-Ribose → ADP + H+ + Alpha-D-Ribose 5-phosphate  (cytosol)
   Genes: k141_28_25

15. Phosphopentomutase (PPM), EC 5.4.2.2, 5.4.2.7
   Alpha-D-Ribose 1-phosphate ⇌ Alpha-D-Ribose 5-phosphate  (cytosol)
   Genes: k141_12_5 or k141_51_165

16. Ribose 5-phosphate phosphatase (R5PP)
   H2O + Alpha-D-Ribose 5-phosphate → Phosphate + D-Ribose  (cytosol)
   Genes: k141_14_132 or k141_46_216 or k141_51_74

17. Alcohol dehydrogenase (methanol) (ALCD1), EC 1.1.1.244
   Methanol + NAD+ ⇌ Formaldehyde + H+ + NADH  (cytosol)
   Genes: k141_51_137

18. Alcohol dehydrogenase (glycerol) (ALCD19), EC 1.1.1.21, 1.1.1.72
   D-Glyceraldehyde + H+ + NADH ⇌ Glycerol + NAD+  (cytosol)
   Genes: k141_51_137 or k141_51_211

19. Alcohol dehydrogenase (butanol) (ALCD4), EC 1.1.1.-
   Butanol + NAD+ ⇌ Butanal + H+ + NADH  (cytosol)
   Genes: k141_51_137 or k141_51_211

20. Aldehyde dehydrogenase (butanal, NAD) (ALDD4)
   Butanal + H2O + NAD+ → Butyrate (n-C4:0) + 2 H+ + NADH  (cytosol)

21. Aldehyde dehydrogenase (phenylacetaldehyde, NAD) (ALDD19xr), EC 1.2.1.39, 1.2.1.5
   H2O + NAD+ + Phenylacetaldehyde ⇌ 2 H+ + NADH + Phenylacetic acid  (cytosol)

22. N-acetyl-D-mannosamine kinase (AMANK), EC 2.7.1.60
   N-Acetyl-D-mannosamine + ATP → N-Acetyl-D-mannosamine 6-phosphate + ADP + H+  (cytosol)
   Genes: k141_36_12 or k141_51_106 or k141_51_92

23. L-arabinose isomerase (ARAI), EC 5.3.1.4, 5.3.1.5
   L-Arabinose ⇌ L-Ribulose  (cytosol)
   Genes: k141_28_88

24. L-ribulokinase (L-ribulose) (RBK_L1), EC 2.7.1.16
   ATP + L-Ribulose → ADP + H+ + L-Ribulose 5-phosphate  (cytosol)
   Genes: k141_28_86

25. L-ribulose-phosphate 4-epimerase (RBP4E), EC 5.1.3.4
   L-Ribulose 5-phosphate ⇌ D-Xylulose 5-phosphate  (cytosol)
   Genes: k141_28_87 or k141_35_19

26. L-ascorbate 6-phosphate lactonase (ASCBPL), EC 3.1.1.-
   L-ascorbate-6-phosphate + H2O → 3-keto-L-gulonate-6-phosphate + H+  (cytosol)

27. 3-keto-L-gulonate 6-phosphate decarboxylase (KG6PDC), EC 4.1.1.85
   3-keto-L-gulonate-6-phosphate + H+ → CO2 + L-Xylulose 5-phosphate  (cytosol)

28. L-xylulose 5-phosphate 3-epimerase (X5PL3E), EC 5.-.-.-, 5.1.3.22
   L-Xylulose 5-phosphate → L-Ribulose 5-phosphate  (cytosol)

29. 6-phospho-beta-glucosidase (BGLA1)
   6-Phospho-beta-D-glucosyl-(1,4)-D-glucose + H2O → D-Glucose 6-phosphate + D-Glucose  (cytosol)
   Genes: k141_0_97 or k141_39_37

30. Xylose isomerase (XYLI2), EC 5.3.1.5
   D-Glucose ⇌ D-Fructose  (cytosol)
   Genes: k141_51_118

31. Hexokinase (D-fructose:ATP) (HEX7), EC 2.7.1.1, 2.7.1.4
   ATP + D-Fructose → ADP + D-Fructose 6-phosphate + H+  (cytosol)
   Genes: k141_28_25 or k141_36_12

32. D-fructose 6-phosphate phosphatase (F6PP)
   D-Fructose 6-phosphate + H2O → D-Fructose + Phosphate  (cytosol)
   Genes: k141_14_132 or k141_46_216 or k141_51_74

33. Mannose-6-phosphate isomerase (MAN6PI), EC 5.3.1.8
   D-Mannose 6-phosphate ⇌ D-Fructose 6-phosphate  (cytosol)
   Genes: k141_35_60 or k141_35_98

34. Sorbitol-6-phosphate dehydrogenase (SBTPD), EC 1.1.1.140
   NAD+ + D-Sorbitol 6-phosphate ⇌ D-Fructose 6-phosphate + H+ + NADH  (cytosol)

35. 3,5-cyclic-nucleotide phosphodiesterase (CDGUNPD)
   Cyclic diguanosine monophosphate + H2O → 5-Phosphoguanylyl(3->5)guanosine + H+  (cytosol)
   Genes: k141_28_99 or k141_42_14

36. Cytidine hydrolase (CYTDH), EC 3.2.2.3, 3.2.2.8
   Cytidine + H2O → Cytosine + D-Ribose  (cytosol)
   Genes: k141_46_22

37. Diacetylchitobiose-6-phosphate hydrolase (DC6PH)
   Diacetylchitobiose-6-phosphate + H2O → N-Acetyl-D-glucosamine 6-phosphate + N-Acetyl-D-glucosamine  (cytosol)

38. 2,5-diketo-D-gluconate reductase (DKGLCNR1)
   2,5-diketo-D-gluconate + H+ + NADPH → 2-Dehydro-L-gulonate + NADP+  (cytosol)
   Genes: k141_28_97 or k141_46_44

39. 2-dehydro-L-gulonate reductase (NADH) (2DGULRx)
   2-Dehydro-L-gulonate + H+ + NADH → L-Idonate + NAD+  (cytosol)
   Genes: k141_14_192

40. L-idonate 5-dehydrogenase (IDOND), EC 1.1.1.264, 1.1.1.366
   5-Dehydro-D-gluconate + H+ + NADH ⇌ L-Idonate + NAD+  (cytosol)

41. 2-dehydro-L-gulonate reductase (NADPH) (2DGULRy)
   2-Dehydro-L-gulonate + H+ + NADPH → L-Idonate + NADP+  (cytosol)
   Genes: k141_14_192

42. 2,5-diketo-D-gluconate reductase (NADH) (DKGLCNR2x)
   2,5-diketo-D-gluconate + H+ + NADH → 5-Dehydro-D-gluconate + NAD+  (cytosol)
   Genes: k141_14_192

43. 5-dehydro-D-gluconate reductase (5DGLCNR), EC 1.1.1.69
   5-Dehydro-D-gluconate + H+ + NADPH → D-Gluconate + NADP+  (cytosol)
   Genes: k141_45_34

44. 2,5-diketo-D-gluconate reductase (NADPH) (DKGLCNR2y), EC 1.1.1.215
   2,5-diketo-D-gluconate + H+ + NADPH → 5-Dehydro-D-gluconate + NADP+  (cytosol)
   Genes: k141_14_192

45. Deoxyribokinase (DRBK), EC 2.7.1.15
   ATP + Deoxyribose → 2-Deoxy-D-ribose 5-phosphate + ADP + H+  (cytosol)
   Genes: k141_28_25

46. Deoxyribose-phosphate aldolase (DRPA), EC 4.1.2.4
   2-Deoxy-D-ribose 5-phosphate → Acetaldehyde + Glyceraldehyde 3-phosphate  (cytosol)

47. D-fructose 1-phosphate phosphatase (F1PP)
   D-Fructose 1-phosphate + H2O → D-Fructose + Phosphate  (cytosol)
   Genes: k141_14_132 or k141_46_216

48. L-fuculose 1-phosphate aldolase (FCLPA), EC 4.1.2.17
   L-Fuculose 1-phosphate ⇌ Dihydroxyacetone phosphate + L-Lactaldehyde  (cytosol)
   Genes: k141_28_87

49. Alkaline phosphatase (ALKP), EC 3.1.3.1, 3.1.3.2
   Dihydroxyacetone phosphate + H2O → Dihydroxyacetone + Phosphate  (cytosol)
   Genes: k141_14_132 or k141_38_39

50. Dihydroxyacetone phosphotransferase (DHAPT), EC 2.7.1.121
   Dihydroxyacetone + Phosphoenolpyruvate → Dihydroxyacetone phosphate + Pyruvate  (cytosol)
   Genes: k141_33_16

51. Glycerol-3-phosphate dehydrogenase (NADP) (G3PD2), EC 1.1.1.94
   Glycerol 3-phosphate + NADP+ ⇌ Dihydroxyacetone phosphate + H+ + NADPH  (cytosol)
   Genes: k141_51_344

52. Beta-fructofuranosidase (FFSD), EC 3.2.1.26
   H2O + Sucrose 6-phosphate → D-Fructose + D-Glucose 6-phosphate  (cytosol)
   Genes: k141_46_36

53. Glycerol 2-phosphate phosphatase (periplasmic) (G2PPpp), EC 3.1.3.19
   Glycerol 2-phosphate + H2O → Glycerol + Phosphate  (periplasm)
   Genes: k141_38_39

54. Glycerol-3-phosphatase (G3PT), EC 3.1.3.2, 3.1.3.21
   Glycerol 3-phosphate + H2O → Glycerol + Phosphate  (cytosol)
   Genes: k141_51_74

55. A-galactosidase (melibiose) (GALS3), EC 3.2.1.22
   H2O + Melibiose → D-Galactose + D-Glucose  (cytosol)
   Genes: k141_36_6 or k141_38_52 or k141_39_9

56. Galactokinase (GALKr), EC 2.7.1.6
   ATP + D-Galactose ⇌ ADP + Alpha-D-Galactose 1-phosphate + H+  (cytosol)
   Genes: k141_36_4

57. UDPglucose--hexose-1-phosphate uridylyltransferase (UGLT), EC 2.7.7.12
   Alpha-D-Galactose 1-phosphate + UDPglucose ⇌ D-Glucose 1-phosphate + UDPgalactose  (cytosol)
   Genes: k141_36_3

58. Maltodextrin phosphorylase (maltopentaose) (MLTP1), EC 2.4.1.1
   Maltopentaose + Phosphate ⇌ D-Glucose 1-phosphate + Maltotetraose  (cytosol)
   Genes: k141_0_39

59. Maltodextrin phosphorylase (maltohexaose) (MLTP2), EC 2.4.1.1
   Maltohexaose + Phosphate ⇌ D-Glucose 1-phosphate + Maltopentaose  (cytosol)
   Genes: k141_0_39

60. Maltodextrin phosphorylase (maltoheptaose) (MLTP3), EC 2.4.1.1
   Maltoheptaose + Phosphate ⇌ D-Glucose 1-phosphate + Maltohexaose  (cytosol)
   Genes: k141_0_39

61. Amylomaltase (maltohexaose) (AMALT4), EC 2.4.1.25
   Maltose + Maltohexaose → D-Glucose + Maltoheptaose  (cytosol)
   Genes: k141_38_53 or k141_51_219

62. Maltodextrin glucosidase (maltoheptaose) (MLTG5), EC 3.2.1.20
   H2O + Maltoheptaose → D-Glucose + Maltohexaose  (cytosol)
   Genes: k141_36_6 or k141_38_52 or k141_39_4

63. Maltodextrin glucosidase (maltohexaose) (MLTG4), EC 3.2.1.20
   H2O + Maltohexaose → D-Glucose + Maltopentaose  (cytosol)
   Genes: k141_36_6 or k141_38_52 or k141_39_4

64. Amylomaltase (maltopentaose) (AMALT3), EC 2.4.1.25
   Maltose + Maltopentaose → D-Glucose + Maltohexaose  (cytosol)
   Genes: k141_38_53 or k141_51_219

65. Maltodextrin glucosidase (maltopentaose) (MLTG3), EC 3.2.1.20, 3.2.1.74
   H2O + Maltopentaose → D-Glucose + Maltotetraose  (cytosol)
   Genes: k141_36_6 or k141_38_52 or k141_39_4

66. Amylomaltase (maltotetraose) (AMALT2), EC 2.4.1.25
   Maltose + Maltotetraose → D-Glucose + Maltopentaose  (cytosol)
   Genes: k141_38_53 or k141_51_219

67. Maltodextrin glucosidase (maltotetraose) (MLTG2)
   H2O + Maltotetraose → D-Glucose + Maltotriose  (cytosol)
   Genes: k141_36_6 or k141_38_52 or k141_39_4

68. Amylomaltase (maltotriose) (AMALT1), EC 2.4.1.25
   Maltose + Maltotriose → D-Glucose + Maltotetraose  (cytosol)
   Genes: k141_38_53 or k141_51_219

69. Maltodextrin glucosidase (maltotriose) (MLTG1), EC 3.2.1.20
   H2O + Maltotriose → D-Glucose + Maltose  (cytosol)
   Genes: k141_36_6 or k141_38_52 or k141_39_32 or k141_39_4

70. Maltose trehalose isomerase (MTI), EC 5.4.99.16
   Trehalose ⇌ Maltose  (cytosol)
   Genes: k141_38_52 or k141_38_54 or k141_39_4

71. UDPglucose 4-epimerase (UDPG4E), EC 5.1.3.2
   UDPglucose ⇌ UDPgalactose  (cytosol)
   Genes: k141_51_139

72. Galactitol-1-phosphate dehydrogenase (GLTPD), EC 1.1.1.251
   Galactitol 1-phosphate + NAD+ ⇌ H+ + NADH + D-Tagatose 6-phosphate  (cytosol)
   Genes: k141_51_215

73. Hydroxypyruvate reductase (NADH) (HPYRRx), EC 1.1.1.26, 1.1.1.29, 1.1.1.81
   H+ + Hydroxypyruvate + NADH → (R)-Glycerate + NAD+  (cytosol)
   Genes: k141_14_192 or k141_46_91 or k141_46_96

74. Hydroxypyruvate reductase (NADPH) (HPYRRy), EC 1.1.1.79, 1.1.1.81
   H+ + Hydroxypyruvate + NADPH → (R)-Glycerate + NADP+  (cytosol)
   Genes: k141_14_192 or k141_46_96

75. Myo-Inositol:oxygen oxidoreductase (INOSTO), EC 1.13.99.1
   Myo-Inositol + O2 ⇌ D-Glucuronate + H2O + H+  (cytosol)

76. B-galactosidase (LACZ), EC 3.2.1.108, 3.2.1.23
   H2O + Lactose → D-Galactose + D-Glucose  (cytosol)
   Genes: k141_27_4 or k141_39_16 or k141_6_6

77. B-galactosidase (LACZpp), EC 3.2.1.108, 3.2.1.23
   H2O + Lactose → D-Galactose + D-Glucose  (periplasm)
   Genes: k141_27_10

78. Malate decarboxylating oxidoreductase (decarboxylating) (MALDDH), EC 1.1.1.83
   D-Malate + NAD+ → CO2 + NADH + Pyruvate  (cytosol)
   Genes: k141_10_23

79. 3-Methylbutanoyl-CoA:(acceptor) 2,3-oxidoreductase (MBCOAi), EC 1.3.8.4, 1.3.8.7, 1.3.99.10
   FAD + Isovaleryl-CoA ⇌ 3-Methylbut-2-enoyl-CoA + FADH2  (cytosol)

80. 2-methylcitrate dehydratase (MCITD), EC 4.2.1.79
   2-Methylcitrate → Cis-2-Methylaconitate + H2O  (cytosol)

81. 2-methylisocitrate dehydratase (MICITDr), EC 4.2.1.99
   Cis-2-Methylaconitate + H2O ⇌ Methylisocitrate  (cytosol)
   Genes: k141_46_156

82. Methylmalonyl-CoA decarboxylase (MMCD), EC 4.1.1.41, 4.1.1.9
   H+ + (S)-Methylmalonyl-CoA → CO2 + Propanoyl-CoA  (cytosol)
   Genes: k141_51_274

83. Phosphate acetyltransferase (PTA2), EC 2.3.1.222, 2.3.1.8
   Phosphate + Propanoyl-CoA → CoA + Propanoyl phosphate  (cytosol)
   Genes: k141_35_127

84. Propionate kinase (PPAKr), EC 2.7.2.15
   ADP + Propanoyl phosphate ⇌ ATP + Propionate (n-C3:0)  (cytosol)
   Genes: k141_35_126

85. 2-Oxobutanoate formate lyase (OBTFL), EC 2.3.1.54
   2-Oxobutanoate + CoA → Formate + Propanoyl-CoA  (cytosol)
   Genes: k141_27_23 or k141_46_220 or (k141_46_220 and k141_46_221)

86. Oxalyl-CoA decarboxylase (OXCDC), EC 4.1.1.8
   H+ + Oxalyl-CoA → CO2 + Formyl-CoA(4-)  (cytosol)

87. Phosphoglycolate phosphatase (PGLYCP), EC 3.1.3.18
   2-Phosphoglycolate + H2O → Glycolate + Phosphate  (cytosol)
   Genes: k141_38_25

88. Phosphomannomutase (PMANM), EC 5.4.2.8
   D-Mannose 1-phosphate ⇌ D-Mannose 6-phosphate  (cytosol)
   Genes: k141_12_5 or k141_35_98 or k141_51_165

89. Mannose 6-phosphate phosphatase (MN6PP)
   H2O + D-Mannose 6-phosphate → D-Mannose + Phosphate  (cytosol)
   Genes: k141_46_216 or k141_51_74

90. Propane-1,2-diol:NADP+ 1-oxidoreductase (PPDOy), EC 1.1.1
   H+ + D-Lactaldehyde + NADPH → (R)-Propane-1,2-diol + NADP+  (cytosol)
   Genes: k141_28_97 or k141_46_44

91. Ribose 5-phosphate phosphatase (R5PPpp)
   H2O + Alpha-D-Ribose 5-phosphate → Phosphate + D-Ribose  (periplasm)
   Genes: k141_38_39

92. Ribulose-5-Phosphate Phosphatase (RU5PP)
   H2O + D-Ribulose 5-phosphate → Phosphate + D-Ribulose  (cytosol)
   Genes: k141_14_132

93. Sucrose hydrolyzing enzyme (SUCR), EC 2.4.1.10, 2.4.1.4, 2.4.1.9, 3.2.1.10, 3.2.1.20, 3.2.1.26, 3.2.1.48
   H2O + Sucrose → D-Fructose + D-Glucose  (cytosol)
   Genes: k141_39_4 or k141_46_36

94. Trehalose-6-phosphate hydrolase (TRE6PH), EC 3.2.1.122, 3.2.1.93
   H2O + Alpha,alpha'-Trehalose 6-phosphate → D-Glucose 6-phosphate + D-Glucose  (cytosol)
   Genes: k141_39_4

95. Uridine hydrolase (URIH), EC 3.2.2.3
   H2O + Uridine → D-Ribose + Uracil  (cytosol)
   Genes: k141_46_22

96. Xylose isomerase (XYLI1), EC 5.3.1.5
   D-Xylose ⇌ D-Xylulose  (cytosol)
   Genes: k141_51_118

97. Xylulokinase (XYLK), EC 2.7.1.17
   ATP + D-Xylulose → ADP + H+ + D-Xylulose 5-phosphate  (cytosol)
   Genes: k141_28_86 or k141_51_107